Pathway: Biosynthesis of cofactors - Oecophyllibacter saccharovorans
KEGG pathway neh01240
Organism: Oecophyllibacter saccharovorans (Prokaryotes > Bacteria > Alphaproteobacteria > Oecophyllibacter)
Genes are placed on KEGG's reference pathway by orthology. The organism may not use every step.
Only part of this genome's gene assignments is listed here.
Class: Pathway map

Pyrimidine ribonucleotide biosynthesis, UMP => UDP/UTP,CDP/CTP (module M00052, complete in this genome):
(1) UMP <=> UDP. ATP + UMP <=> ADP + UDP (R00158, EC 2.7.4.22). Catalysed by uridylate kinase: E3E11_07120.
(2) UDP <=> UTP. ATP + UDP <=> ADP + UTP (R00156, EC 2.7.4.6). Catalysed by nucleoside-diphosphate kinase: E3E11_07545.
(3) UTP => CTP. ATP + UTP + Ammonia <=> ADP + Orthophosphate + CTP (R00571, EC 6.3.4.2). Catalysed by CTP synthase: E3E11_07855. Alternatively: ATP + UTP + L-Glutamine + H2O <=> ADP + Orthophosphate + CTP + L-Glutamate (R00573, EC 6.3.4.2). Catalysed by CTP synthase: E3E11_07855.
(4) CTP <=> CDP. ATP + CDP <=> ADP + CTP (R00570, EC 2.7.4.6). Catalysed by nucleoside-diphosphate kinase: E3E11_07545.

NAD biosynthesis, aspartate => quinolinate => NAD (module M00115, complete in this genome):
(1) L-Aspartate => Iminoaspartate. L-Aspartate + Oxygen <=> Iminoaspartate + Hydrogen peroxide (R00481, EC 1.4.3.16). Catalysed by L-aspartate oxidase: E3E11_06805.
(2) Iminoaspartate => Quinolinate. Quinolinate + 2 H2O + Orthophosphate <=> Iminoaspartate + Glycerone phosphate (R04292, EC 2.5.1.72). Catalysed by quinolinate synthase: nadA (E3E11_06800).
(3) Quinolinate => Nicotinate D-ribonucleotide. Nicotinate D-ribonucleotide + Diphosphate + CO2 <=> Quinolinate + 5-Phospho-alpha-D-ribose 1-diphosphate (R03348, EC 2.4.2.19). Catalysed by nicotinate-nucleotide pyrophosphorylase (carboxylating): nadC (E3E11_06810).
(4) Nicotinate D-ribonucleotide => Deamino-NAD+. ATP + Nicotinate D-ribonucleotide <=> Diphosphate + Deamino-NAD+ (R03005, EC 2.7.7.18). Catalysed by nicotinate-nucleotide adenylyltransferase: E3E11_04315.
(5) Deamino-NAD+ => NAD+. ATP + Deamino-NAD+ + L-Glutamine + H2O <=> AMP + Diphosphate + NAD+ + L-Glutamate (R00257, EC 6.3.5.1). Catalysed by NAD+ synthase (glutamine-hydrolysing): E3E11_04250.

Coenzyme A biosynthesis, pantothenate => CoA (module M00120, complete in this genome):
(1) Pantothenate => D-4'-Phosphopantothenate. ATP + Pantothenate <=> ADP + D-4'-Phosphopantothenate (R03018, EC 2.7.1.33). Catalysed by type III pantothenate kinase: E3E11_00660.
(2) D-4'-Phosphopantothenate => (R)-4'-Phosphopantothenoyl-L-cysteine. CTP + D-4'-Phosphopantothenate + L-Cysteine <=> CMP + Diphosphate + (R)-4'-Phosphopantothenoyl-L-cysteine (R04231, EC 6.3.2.5). Catalysed by phosphopantothenoylcysteine decarboxylase / phosphopantothenate---cysteine ligase: coaBC (E3E11_08400).
(3) (R)-4'-Phosphopantothenoyl-L-cysteine => Pantetheine 4'-phosphate. (R)-4'-Phosphopantothenoyl-L-cysteine <=> Pantetheine 4'-phosphate + CO2 (R03269, EC 4.1.1.36). Catalysed by phosphopantothenoylcysteine decarboxylase / phosphopantothenate---cysteine ligase: coaBC.
(4) Pantetheine 4'-phosphate => Dephospho-CoA. ATP + Pantetheine 4'-phosphate <=> Diphosphate + Dephospho-CoA (R03035, EC 2.7.7.3). Catalysed by pantetheine-phosphate adenylyltransferase: coaD (E3E11_02890).
(5) Dephospho-CoA => CoA. ATP + Dephospho-CoA <=> ADP + CoA (R00130, EC 2.7.1.24). Catalysed by dephospho-CoA kinase: coaE (E3E11_00420).

Biotin biosynthesis, pimeloyl-ACP/CoA => biotin (module M00123, complete in this genome):
(1) Pimeloyl-[acyl-carrier protein] => 8-Amino-7-oxononanoate. Pimeloyl-[acyl-carrier protein] + L-Alanine <=> 8-Amino-7-oxononanoate + Acyl-carrier protein + CO2 (R10124, EC 2.3.1.47). Catalysed by 8-amino-7-oxononanoate synthase: E3E11_04405.
(2) New starting compound: Pimeloyl-CoA => 8-Amino-7-oxononanoate. Pimeloyl-CoA + L-Alanine <=> 8-Amino-7-oxononanoate + CoA + CO2 (R03210, EC 2.3.1.47). Catalysed by 8-amino-7-oxononanoate synthase: E3E11_04405.
(3) 8-Amino-7-oxononanoate => 7,8-Diaminononanoate. S-Adenosyl-L-methionine + 8-Amino-7-oxononanoate <=> S-Adenosyl-4-methylthio-2-oxobutanoate + 7,8-Diaminononanoate (R03231, EC 2.6.1.62). Catalysed by adenosylmethionine---8-amino-7-oxononanoate aminotransferase: E3E11_04410.
(4) 7,8-Diaminononanoate => Dethiobiotin. ATP + 7,8-Diaminononanoate + CO2 <=> ADP + Orthophosphate + Dethiobiotin (R03182, EC 6.3.3.3). Catalysed by dethiobiotin synthetase: bioD (E3E11_04390).
(5) Dethiobiotin => Biotin. Dethiobiotin + Sulfur donor + 2 S-Adenosyl-L-methionine + 2 e- + 2 H+ <=> Biotin + 2 L-Methionine + 2 5'-Deoxyadenosine (R01078, EC 2.8.1.6). Catalysed by biotin synthase: bioB (E3E11_00155).

Adenine ribonucleotide biosynthesis, IMP => ADP,ATP (module M00049, complete in this genome):
(1) IMP => N6-(1,2-Dicarboxyethyl)-AMP. GTP + IMP + L-Aspartate <=> GDP + Orthophosphate + N6-(1,2-Dicarboxyethyl)-AMP (R01135, EC 6.3.4.4). Catalysed by adenylosuccinate synthase: E3E11_05075.
(2) N6-(1,2-Dicarboxyethyl)-AMP => AMP. N6-(1,2-Dicarboxyethyl)-AMP <=> Fumarate + AMP (R01083, EC 4.3.2.2). Catalysed by adenylosuccinate lyase: E3E11_07940.
(3) AMP => ADP. ATP + AMP <=> 2 ADP (R00127, EC 2.7.4.3). Catalysed by adenylate kinase: E3E11_01720.
(4) ADP => ATP. ATP + NDP <=> ADP + Nucleoside triphosphate (R00331, EC 2.7.4.6). Catalysed by nucleoside-diphosphate kinase: E3E11_07545.

Lipoic acid biosynthesis, plants and bacteria, octanoyl-ACP => dihydrolipoyl-E2/H (module M00881, complete in this genome):
(1) Octanoyl-[acp] => [Lipoyl-carrier protein E2]-N6-octanoyl-L-lysine. Octanoyl-[acp] + Lipoyl-carrier protein E2 <=> [Lipoyl-carrier protein E2]-N6-octanoyl-L-lysine + Acyl-carrier protein (R12427, EC 2.3.1.181). Catalysed by lipoyl(octanoyl) transferase: lipB (E3E11_00600).
(2) [Lipoyl-carrier protein E2]-N6-octanoyl-L-lysine => Enzyme N6-(dihydrolipoyl)lysine. [Lipoyl-carrier protein E2]-N6-octanoyl-L-lysine + [Fe-S] cluster scaffold protein carrying a [4Fe-4S]2+ cluster + 2 S-Adenosyl-L-methionine + 2 Reduced [2Fe-2S] ferredoxin + 8 H+ <=> Enzyme N6-(dihydrolipoyl)lysine + [Fe-S] cluster scaffold protein + 2 Hydrogen sulfide + 4 Fe2+ + 2 L-Methionine + 2 5'-Deoxyadenosine + 2 Oxidized [2Fe-2S] ferredoxin (R12423, EC 2.8.1.8). Catalysed by lipoyl synthase: lipA (E3E11_07915).
(3) From the substrate of step 1: Octanoyl-[acp] => [Glycine cleavage system H]-N6-octanoyl-L-lysine. Octanoyl-[acp] + Glycine cleavage system H <=> [Glycine cleavage system H]-N6-octanoyl-L-lysine + Acyl-carrier protein (R12428, EC 2.3.1.181). Catalysed by lipoyl(octanoyl) transferase: lipB.
(4) [Glycine cleavage system H]-N6-octanoyl-L-lysine => Dihydrolipoylprotein. [Glycine cleavage system H]-N6-octanoyl-L-lysine + [Fe-S] cluster scaffold protein carrying a [4Fe-4S]2+ cluster + 2 S-Adenosyl-L-methionine + 2 Reduced [2Fe-2S] ferredoxin + 8 H+ <=> Dihydrolipoylprotein + [Fe-S] cluster scaffold protein + 2 Hydrogen sulfide + 4 Fe2+ + 2 L-Methionine + 2 5'-Deoxyadenosine + 2 Oxidized [2Fe-2S] ferredoxin (R12424, EC 2.8.1.8). Catalysed by lipoyl synthase: lipA.

Glutathione biosynthesis, glutamate => glutathione (module M00118, complete in this genome):
(1) L-Glutamate => gamma-L-Glutamyl-L-cysteine. ATP + L-Glutamate + L-Cysteine <=> ADP + Orthophosphate + gamma-L-Glutamyl-L-cysteine (R00894, EC 6.3.2.2). Catalysed by glutamate---cysteine ligase: E3E11_00370.
(2) gamma-L-Glutamyl-L-cysteine => Glutathione. ATP + gamma-L-Glutamyl-L-cysteine + Glycine <=> ADP + Orthophosphate + Glutathione (R00497, EC 6.3.2.3). Catalysed by glutathione synthase: gshB (E3E11_07315).

Pimeloyl-ACP biosynthesis, BioC-BioH pathway, malonyl-ACP => pimeloyl-ACP (module M00572, partly present):
(1) Malonyl-[acyl-carrier protein] => Malonyl-[acp] methyl ester. S-Adenosyl-L-methionine + Malonyl-[acyl-carrier protein] <=> S-Adenosyl-L-homocysteine + Malonyl-[acp] methyl ester (R09543, EC 2.1.1.197). Catalysed by malonyl-CoA O-methyltransferase: E3E11_04395.
(2) Malonyl-[acp] methyl ester => 3-Ketoglutaryl-[acp] methyl ester. Malonyl-[acp] methyl ester + Malonyl-[acyl-carrier protein] <=> 3-Ketoglutaryl-[acp] methyl ester + CO2 + Acyl-carrier protein (R10115, EC 2.3.1.179). Catalysed by 3-oxoacyl-[acyl-carrier-protein] synthase II: fabF (E3E11_00120).
(3) 3-Ketoglutaryl-[acp] methyl ester => 3-Hydroxyglutaryl-[acp] methyl ester. 3-Ketoglutaryl-[acp] methyl ester + NADPH + H+ <=> 3-Hydroxyglutaryl-[acp] methyl ester + NADP+ (R10116, EC 1.1.1.100). Catalysed by 3-oxoacyl-[acyl-carrier protein] reductase: fabG (E3E11_00130).
(4) 3-Hydroxyglutaryl-[acp] methyl ester => Enoylglutaryl-[acp] methyl ester. 3-Hydroxyglutaryl-[acp] methyl ester <=> Enoylglutaryl-[acp] methyl ester + H2O (R10117, EC 4.2.1.59). Catalysed by 3-hydroxyacyl-[acyl-carrier-protein] dehydratase: fabZ (E3E11_07165).
(5) Enoylglutaryl-[acp] methyl ester => Glutaryl-[acp] methyl ester. Enoylglutaryl-[acp] methyl ester + NADPH + H+ <=> Glutaryl-[acp] methyl ester + NADP+ (R10118, EC 1.3.1.10). Catalysed by enoyl-[acyl-carrier protein] reductase I: fabI (E3E11_00315).
(6) Glutaryl-[acp] methyl ester => 3-Ketopimeloyl-[acp] methyl ester. Glutaryl-[acp] methyl ester + Malonyl-[acyl-carrier protein] <=> 3-Ketopimeloyl-[acp] methyl ester + CO2 + Acyl-carrier protein (R10119, EC 2.3.1.179). Catalysed by 3-oxoacyl-[acyl-carrier-protein] synthase II: fabF.
(7) 3-Ketopimeloyl-[acp] methyl ester => 3-Hydroxypimeloyl-[acp] methyl ester. 3-Ketopimeloyl-[acp] methyl ester + NADPH + H+ <=> 3-Hydroxypimeloyl-[acp] methyl ester + NADP+ (R10120, EC 1.1.1.100). Catalysed by 3-oxoacyl-[acyl-carrier protein] reductase: fabG.
(8) 3-Hydroxypimeloyl-[acp] methyl ester => Enoylpimeloyl-[acp] methyl ester. 3-Hydroxypimeloyl-[acp] methyl ester <=> Enoylpimeloyl-[acp] methyl ester + H2O (R10121, EC 4.2.1.59). Catalysed by 3-hydroxyacyl-[acyl-carrier-protein] dehydratase: fabZ.
(9) Enoylpimeloyl-[acp] methyl ester => Pimeloyl-[acyl-carrier protein] methyl ester. Enoylpimeloyl-[acp] methyl ester + NADPH + H+ <=> Pimeloyl-[acyl-carrier protein] methyl ester + NADP+ (R10122, EC 1.3.1.10). Catalysed by enoyl-[acyl-carrier protein] reductase I: fabI.
(10) Pimeloyl-[acyl-carrier protein] methyl ester => Pimeloyl-[acyl-carrier protein]. Reaction R09725.

Riboflavin biosynthesis, plants and bacteria, GTP => riboflavin/FMN/FAD (module M00125, partly present):
(1) GTP => 2,5-Diamino-6-(5-phospho-D-ribosylamino)pyrimidin-4(3H)-one. GTP + 4 H2O <=> Formate + 2,5-Diamino-6-(5-phospho-D-ribosylamino)pyrimidin-4(3H)-one + 2 Orthophosphate (R00425, EC 3.5.4.25). Catalysed by 3,4-dihydroxy 2-butanone 4-phosphate synthase / GTP cyclohydrolase II: ribB (E3E11_03670).
(2) 2,5-Diamino-6-(5-phospho-D-ribosylamino)pyrimidin-4(3H)-one => 5-Amino-6-(5'-phosphoribosylamino)uracil. 2,5-Diamino-6-(5-phospho-D-ribosylamino)pyrimidin-4(3H)-one + H2O <=> 5-Amino-6-(5'-phosphoribosylamino)uracil + Ammonia (R03459, EC 3.5.4.26). Catalysed by diaminohydroxyphosphoribosylaminopyrimidine deaminase / 5-amino-6-(5-phosphoribosylamino)uracil reductase: E3E11_03680.
(3) 5-Amino-6-(5'-phosphoribosylamino)uracil => 5-Amino-6-(5'-phospho-D-ribitylamino)uracil. 5-Amino-6-(5'-phospho-D-ribitylamino)uracil + NADP+ <=> 5-Amino-6-(5'-phosphoribosylamino)uracil + NADPH + H+ (R03458, EC 1.1.1.193). Catalysed by diaminohydroxyphosphoribosylaminopyrimidine deaminase / 5-amino-6-(5-phosphoribosylamino)uracil reductase: E3E11_03680.
(4) 5-Amino-6-(5'-phospho-D-ribitylamino)uracil => 5-Amino-6-(1-D-ribitylamino)uracil. Reaction R07280.
(5) New starting compound: D-Ribulose 5-phosphate => L-3,4-Dihydroxybutan-2-one 4-phosphate. D-Ribulose 5-phosphate <=> L-3,4-Dihydroxybutan-2-one 4-phosphate + Formate (R07281, EC 4.1.99.12). Catalysed by 3,4-dihydroxy 2-butanone 4-phosphate synthase / GTP cyclohydrolase II: ribB.
(6) 5-Amino-6-(1-D-ribitylamino)uracil + L-3,4-Dihydroxybutan-2-one 4-phosphate => 6,7-Dimethyl-8-(D-ribityl)lumazine. 5-Amino-6-(1-D-ribitylamino)uracil + L-3,4-Dihydroxybutan-2-one 4-phosphate <=> 6,7-Dimethyl-8-(D-ribityl)lumazine + 2 H2O + Orthophosphate (R04457, EC 2.5.1.78). Catalysed by 6,7-dimethyl-8-ribityllumazine synthase: E3E11_03665.
(7) 6,7-Dimethyl-8-(D-ribityl)lumazine => Riboflavin. 2 6,7-Dimethyl-8-(D-ribityl)lumazine <=> Riboflavin + 5-Amino-6-(1-D-ribitylamino)uracil (R00066, EC 2.5.1.9). Catalysed by riboflavin synthase: E3E11_03675.
(8) Riboflavin => FMN. ATP + Riboflavin <=> ADP + FMN (R00549, EC 2.7.1.26). Catalysed by riboflavin kinase / FMN adenylyltransferase: E3E11_04780.
(9) FMN => FAD. ATP + FMN <=> Diphosphate + FAD (R00161, EC 2.7.7.2). Catalysed by riboflavin kinase / FMN adenylyltransferase: E3E11_04780.

Heme biosynthesis, plants and bacteria, glutamate => heme (module M00121, partly present):
(1) L-Glutamate => L-Glutamyl-tRNA(Glu). tRNA(Glu) + L-Glutamate + ATP <=> L-Glutamyl-tRNA(Glu) + Diphosphate + AMP (R05578, EC 6.1.1.17). Catalysed by glutamyl-tRNA synthetase: E3E11_05835, E3E11_06970.
(2) L-Glutamyl-tRNA(Glu) => (S)-4-Amino-5-oxopentanoate. Reaction R04109.
(3) (S)-4-Amino-5-oxopentanoate => 5-Aminolevulinate. Reaction R02272.
(4) 5-Aminolevulinate => Porphobilinogen. 2 5-Aminolevulinate <=> Porphobilinogen + 2 H2O (R00036, EC 4.2.1.24). Catalysed by porphobilinogen synthase: hemB (E3E11_07990).
(5) Porphobilinogen => Hydroxymethylbilane. 4 Porphobilinogen + H2O <=> Hydroxymethylbilane + 4 Ammonia (R00084, EC 2.5.1.61). Catalysed by hydroxymethylbilane synthase: hemC (E3E11_07405).
(6) Hydroxymethylbilane => Uroporphyrinogen III. Hydroxymethylbilane <=> Uroporphyrinogen III + H2O (R03165, EC 4.2.1.75). Catalysed by uroporphyrinogen-III synthase: E3E11_07410.
(7) Uroporphyrinogen III => Coproporphyrinogen III. Uroporphyrinogen III <=> Coproporphyrinogen III + 4 CO2 (R03197, EC 4.1.1.37). Catalysed by uroporphyrinogen decarboxylase: E3E11_03890.
(8) Coproporphyrinogen III => Protoporphyrinogen IX. Coproporphyrinogen III + 2 S-Adenosyl-L-methionine <=> Protoporphyrinogen IX + 2 CO2 + 2 L-Methionine + 2 5'-Deoxyadenosine (R06895, EC 1.3.98.3). Catalysed by oxygen-independent coproporphyrinogen III oxidase: hemN (E3E11_03225).
(9) Protoporphyrinogen IX => Protoporphyrin. Protoporphyrinogen IX + 3 Acceptor <=> Protoporphyrin + 3 Reduced acceptor (R12605, EC 1.3.99.-). Catalysed by protoporphyrinogen IX oxidase: hemJ (E3E11_03880).
(10) Protoporphyrin => Heme. Protoporphyrin + Fe2+ <=> Heme + 2 H+ (R00310, EC 4.98.1.1). Catalysed by protoporphyrin/coproporphyrin ferrochelatase: E3E11_02640.

De novo pyrimidine biosynthesis, glutamine (+ PRPP) => UMP (module M00051, partly present):
(1) L-Glutamine => Carbamoyl phosphate. 2 ATP + L-Glutamine + HCO3- + H2O <=> 2 ADP + Orthophosphate + L-Glutamate + Carbamoyl phosphate (R00575, EC 6.3.5.5). Catalysed by carbamoyl-phosphate synthase large subunit: carB (E3E11_01575); carbamoyl-phosphate synthase small subunit: carA (E3E11_01570).
(2) Carbamoyl phosphate => N-Carbamoyl-L-aspartate. Carbamoyl phosphate + L-Aspartate <=> Orthophosphate + N-Carbamoyl-L-aspartate (R01397, EC 2.1.3.2). Catalysed by aspartate carbamoyltransferase catalytic subunit: E3E11_05830.
(3) N-Carbamoyl-L-aspartate => (S)-Dihydroorotate. (S)-Dihydroorotate + H2O <=> N-Carbamoyl-L-aspartate (R01993, EC 3.5.2.3). Catalysed by dihydroorotase: E3E11_00405, E3E11_05825.
(4) (S)-Dihydroorotate => Orotate. (S)-Dihydroorotate + Quinone <=> Orotate + Hydroquinone (R01868, EC 1.3.5.2). Catalysed by dihydroorotate dehydrogenase: E3E11_05340.
(5) Orotate + 5-Phospho-alpha-D-ribose 1-diphosphate => Orotidine 5'-phosphate. Orotidine 5'-phosphate + Diphosphate <=> Orotate + 5-Phospho-alpha-D-ribose 1-diphosphate (R01870, EC 2.4.2.10). Catalysed by orotate phosphoribosyltransferase: E3E11_00285.
(6) Orotidine 5'-phosphate => UMP. Orotidine 5'-phosphate <=> UMP + CO2 (R00965, EC 4.1.1.23). Catalysed by orotidine-5'-phosphate decarboxylase: pyrF (E3E11_08180).

Pyridoxal phosphate biosynthesis, erythrose-4P => pyridoxal-P (module M00124, partly present):
(1) D-Erythrose 4-phosphate <=> 4-Phospho-D-erythronate. Reaction R01825.
(2) 4-Phospho-D-erythronate <=> 2-Oxo-3-hydroxy-4-phosphobutanoate. Reaction R04210.
(3) 2-Oxo-3-hydroxy-4-phosphobutanoate <=> O-Phospho-4-hydroxy-L-threonine. O-Phospho-4-hydroxy-L-threonine + 2-Oxoglutarate <=> 2-Oxo-3-hydroxy-4-phosphobutanoate + L-Glutamate (R05085, EC 2.6.1.52). Catalysed by phosphoserine aminotransferase: E3E11_05065.
(4) O-Phospho-4-hydroxy-L-threonine => 2-Amino-3-oxo-4-phosphonooxybutyrate. O-Phospho-4-hydroxy-L-threonine + NAD+ <=> 2-Amino-3-oxo-4-phosphonooxybutyrate + NADH + H+ (R05681, EC 1.1.1.262). Catalysed by 4-hydroxythreonine-4-phosphate dehydrogenase: pdxA (E3E11_08205).
(5) 2-Amino-3-oxo-4-phosphonooxybutyrate => 3-Amino-2-oxopropyl phosphate. 2-Amino-3-oxo-4-phosphonooxybutyrate <=> 3-Amino-2-oxopropyl phosphate + CO2 (R07406, EC 1.1.1.262). Catalysed by 4-hydroxythreonine-4-phosphate dehydrogenase: pdxA.
(6) 3-Amino-2-oxopropyl phosphate => Pyridoxine phosphate. 3-Amino-2-oxopropyl phosphate + 1-Deoxy-D-xylulose 5-phosphate <=> Pyridoxine phosphate + Orthophosphate + 2 H2O (R05838, EC 2.6.99.2). Catalysed by pyridoxine 5-phosphate synthase: E3E11_08210.
(7) Pyridoxine phosphate => Pyridoxal phosphate. Pyridoxine phosphate + Oxygen <=> Hydrogen peroxide + Pyridoxal phosphate (R00278, EC 1.4.3.5). Catalysed by pyridoxamine 5'-phosphate oxidase: pdxH (E3E11_00320).

Molybdenum cofactor biosynthesis, GTP => molybdenum cofactor (module M00880, partly present):
(1) GTP => (8S)-3',8-Cyclo-7,8-dihydroguanosine 5'-triphosphate. GTP + S-Adenosyl-L-methionine + Reduced acceptor <=> (8S)-3',8-Cyclo-7,8-dihydroguanosine 5'-triphosphate + 5'-Deoxyadenosine + L-Methionine + Acceptor (R09394, EC 4.1.99.22). Catalysed by GTP 3',8-cyclase: moaA (E3E11_05435).
(2) (8S)-3',8-Cyclo-7,8-dihydroguanosine 5'-triphosphate => Precursor Z. (8S)-3',8-Cyclo-7,8-dihydroguanosine 5'-triphosphate + H2O <=> Precursor Z + Diphosphate (R11372, EC 4.6.1.17). Catalysed by cyclic pyranopterin monophosphate synthase: moaC (E3E11_05440).
(3) Precursor Z => Molybdopterin. Precursor Z + 2 Thiocarboxy-[sulfur-carrier protein] <=> Molybdopterin + 2 Sulfur-carrier protein (R09395, EC 2.8.1.12). Catalysed by molybdopterin synthase catalytic subunit: E3E11_05455.
(4) Molybdopterin => Adenylated molybdopterin. Reaction R09726.
(5) Adenylated molybdopterin => Molybdoenzyme molybdenum cofactor. Adenylated molybdopterin + Molybdate <=> Molybdoenzyme molybdenum cofactor + AMP + H2O (R09735, EC 2.10.1.1). Catalysed by molybdopterin molybdotransferase: E3E11_05430.

C1-unit interconversion, prokaryotes (module M00140, partly present):
(1) Tetrahydrofolate => 5,10-Methylenetetrahydrofolate. 5,10-Methylenetetrahydrofolate + Glycine + H2O <=> Tetrahydrofolate + L-Serine (R00945, EC 2.1.2.1). Catalysed by glycine hydroxymethyltransferase: E3E11_08010.
(2) 5,10-Methylenetetrahydrofolate <=> 5,10-Methenyltetrahydrofolate. 5,10-Methylenetetrahydrofolate + NADP+ <=> 5,10-Methenyltetrahydrofolate + NADPH (R01220, EC 1.5.1.5). Catalysed by methylenetetrahydrofolate dehydrogenase (NADP+) / methenyltetrahydrofolate cyclohydrolase: folD (E3E11_02260).
(3) 5,10-Methenyltetrahydrofolate <=> 10-Formyltetrahydrofolate. 5,10-Methenyltetrahydrofolate + H2O <=> 10-Formyltetrahydrofolate + H+ (R01655, EC 3.5.4.9). Catalysed by methylenetetrahydrofolate dehydrogenase (NADP+) / methenyltetrahydrofolate cyclohydrolase: folD.
(4) 10-Formyltetrahydrofolate => Tetrahydrofolate. Reaction R00943.

Pantothenate biosynthesis, valine/L-aspartate => pantothenate (module M00119, partly present):
(1) L-Valine <=> 3-Methyl-2-oxobutanoic acid. L-Valine + 2-Oxoglutarate <=> 3-Methyl-2-oxobutanoic acid + L-Glutamate (R01214, EC 2.6.1.42). Catalysed by branched-chain amino acid aminotransferase: E3E11_02905, E3E11_05415.
(2) 3-Methyl-2-oxobutanoic acid => 2-Dehydropantoate. 5,10-Methylenetetrahydrofolate + 3-Methyl-2-oxobutanoic acid + H2O <=> Tetrahydrofolate + 2-Dehydropantoate (R01226, EC 2.1.2.11). Catalysed by 3-methyl-2-oxobutanoate hydroxymethyltransferase: panB (E3E11_04115).
(3) 2-Dehydropantoate => (R)-Pantoate. Reaction R02472.
(4) New starting compound: L-Aspartate => beta-Alanine. Reaction R00489.
(5) (R)-Pantoate + beta-Alanine => Pantothenate. ATP + (R)-Pantoate + beta-Alanine <=> AMP + Diphosphate + Pantothenate (R02473, EC 6.3.2.1). Catalysed by pantoate--beta-alanine ligase: E3E11_06470.

Further reactions:
Hydrogenobyrinate a,c diamide => Cob(II)yrinate a,c diamide. Hydrogenobyrinate a,c diamide + Cobalt ion + ATP + H2O <=> Cob(II)yrinate a,c diamide + Orthophosphate + ADP + H+ (R05227, EC 6.6.1.2). Catalysed by cobaltochelatase CobS: E3E11_00620; cobaltochelatase CobT: E3E11_00625.
4-Amino-5-hydroxymethyl-2-methylpyrimidine diphosphate + 2-(2-Carboxy-4-methylthiazol-5-yl)ethyl phosphate => Thiamin monophosphate. 4-Amino-5-hydroxymethyl-2-methylpyrimidine diphosphate + 2-(2-Carboxy-4-methylthiazol-5-yl)ethyl phosphate <=> Thiamin monophosphate + Diphosphate + CO2 (R10712, EC 2.5.1.3). Catalysed by thiamine-phosphate pyrophosphorylase: E3E11_01255.
Thiamin monophosphate => Thiamin diphosphate. ATP + Thiamin monophosphate <=> ADP + Thiamin diphosphate (R00617, EC 2.7.4.16). Catalysed by thiamine-monophosphate kinase: thiL (E3E11_08345).
Demethylmenaquinol => Menaquinol. Demethylmenaquinol + S-Adenosyl-L-methionine <=> Menaquinol + S-Adenosyl-L-homocysteine (R09736, EC 2.1.1.163). Catalysed by demethylmenaquinone methyltransferase / 2-methoxy-6-polyprenyl-1,4-benzoquinol methylase: E3E11_08405.
4-Hydroxybenzoate + all-trans-Polyprenyl diphosphate => 4-Hydroxy-3-polyprenylbenzoate. all-trans-Polyprenyl diphosphate + 4-Hydroxybenzoate <=> 4-Hydroxy-3-polyprenylbenzoate + Diphosphate (R05000, EC 2.5.1.39). Catalysed by 4-hydroxybenzoate polyprenyltransferase: E3E11_00380.
2-Polyprenyl-6-hydroxyphenol => 2-Polyprenyl-6-methoxyphenol. 2-Polyprenyl-6-hydroxyphenol + S-Adenosyl-L-methionine <=> 2-Polyprenyl-6-methoxyphenol + S-Adenosyl-L-homocysteine (R08769, EC 2.1.1.222). Catalysed by 2-polyprenyl-6-hydroxyphenyl methylase / 3-demethylubiquinone-9 3-methyltransferase: ubiG (E3E11_00560).
2-Methoxy-6-all-trans-polyprenyl-1,4-benzoquinol => 5-Methoxy-2-methyl-3-(all-trans-polyprenyl)benzene-1,4-diol. S-Adenosyl-L-methionine + 2-Methoxy-6-all-trans-polyprenyl-1,4-benzoquinol <=> S-Adenosyl-L-homocysteine + 5-Methoxy-2-methyl-3-(all-trans-polyprenyl)benzene-1,4-diol (R09737, EC 2.1.1.201). Catalysed by demethylmenaquinone methyltransferase / 2-methoxy-6-polyprenyl-1,4-benzoquinol methylase: E3E11_08405.
3-Demethylubiquinol => Ubiquinol. S-Adenosyl-L-methionine + 3-Demethylubiquinol <=> S-Adenosyl-L-homocysteine + Ubiquinol (R12657, EC 2.1.1.64). Catalysed by 2-polyprenyl-6-hydroxyphenyl methylase / 3-demethylubiquinone-9 3-methyltransferase: ubiG.
N1-(5-Phospho-alpha-D-ribosyl)-5,6-dimethylbenzimidazole => alpha-Ribazole. N1-(5-Phospho-alpha-D-ribosyl)-5,6-dimethylbenzimidazole + H2O <=> alpha-Ribazole + Orthophosphate (R04594, EC 3.1.3.73). Catalysed by alpha-ribazole phosphatase: E3E11_03965.
Coproporphyrin III => Fe-coproporphyrin III. Fe-coproporphyrin III + 2 H+ <=> Coproporphyrin III + Fe2+ (R11329, EC 4.99.1.9). Catalysed by protoporphyrin/coproporphyrin ferrochelatase: E3E11_02640.
Glycine => 5-Aminolevulinate. Succinyl-CoA + Glycine <=> 5-Aminolevulinate + CoA + CO2 (R00830, EC 2.3.1.37). Catalysed by 5-aminolevulinate synthase: hemA (E3E11_06035).
7,8-Dihydroneopterin => 6-(Hydroxymethyl)-7,8-dihydropterin. 7,8-Dihydroneopterin <=> Glycolaldehyde + 6-(Hydroxymethyl)-7,8-dihydropterin (R03504, EC 4.1.2.25). Catalysed by dihydroneopterin aldolase / 2-amino-4-hydroxy-6-hydroxymethyldihydropteridine diphosphokinase: folB (E3E11_03040).
6-(Hydroxymethyl)-7,8-dihydropterin => Dihydropteroate. 6-(Hydroxymethyl)-7,8-dihydropterin + 4-Aminobenzoate <=> Dihydropteroate + H2O (R03066, EC 2.5.1.15). Catalysed by dihydropteroate synthase: folP (E3E11_03045).
6-Hydroxymethyl-7,8-dihydropterin diphosphate => Dihydropteroate. 6-Hydroxymethyl-7,8-dihydropterin diphosphate + 4-Aminobenzoate <=> Diphosphate + Dihydropteroate (R03067, EC 2.5.1.15). Catalysed by dihydropteroate synthase: folP.
Dihydropteroate => Dihydrofolate. ATP + Dihydropteroate + L-Glutamate <=> ADP + Orthophosphate + Dihydrofolate (R02237, EC 6.3.2.12, 6.3.2.17). Catalysed by dihydrofolate synthase / folylpolyglutamate synthase: E3E11_02715.
D-Glucose 1-phosphate => UDP-glucose. UTP + D-Glucose 1-phosphate <=> Diphosphate + UDP-glucose (R00289, EC 2.7.7.9). Catalysed by UTP--glucose-1-phosphate uridylyltransferase: galU (E3E11_00590).
UDP-glucose => UDP-glucuronate. UDP-glucose + H2O + 2 NAD+ <=> UDP-glucuronate + 2 NADH + 2 H+ (R00286, EC 1.1.1.22). Catalysed by UDPglucose 6-dehydrogenase: E3E11_03510.
8-Amino-7-(carboxyamino)nonanoate => Dethiobiotin. 8-Amino-7-(carboxyamino)nonanoate + ATP <=> Dethiobiotin + ADP + Orthophosphate (R12934, EC 6.3.3.3). Catalysed by dethiobiotin synthetase: bioD.
Chorismate => 4-Amino-4-deoxychorismate. Chorismate + L-Glutamine <=> 4-Amino-4-deoxychorismate + L-Glutamate (R01716, EC 2.6.1.85). Catalysed by para-aminobenzoate synthetase component I: E3E11_02900.
Phylloquinone => Phylloquinol. Phylloquinone + NADH + H+ <=> Phylloquinol + NAD+ (R03816, EC 1.6.5.2). Catalysed by NAD(P)H dehydrogenase (quinone): wrbA (E3E11_01585).
GTP => 7,8-Dihydroneopterin 3'-triphosphate. GTP + H2O <=> 7,8-Dihydroneopterin 3'-triphosphate + Formate (R00424, EC 3.5.4.16). Catalysed by GTP cyclohydrolase IA: folE (E3E11_03035).
7,8-Dihydroneopterin 3'-triphosphate => 6-Pyruvoyltetrahydropterin. 7,8-Dihydroneopterin 3'-triphosphate <=> 6-Pyruvoyltetrahydropterin + Triphosphate (R04286, EC 4.2.3.12). Catalysed by 6-pyruvoyltetrahydropterin/6-carboxytetrahydropterin synthase: E3E11_03025.
4-Methyl-5-(2-phosphooxyethyl)thiazole + 4-Amino-5-hydroxymethyl-2-methylpyrimidine diphosphate => Thiamin monophosphate. 4-Amino-5-hydroxymethyl-2-methylpyrimidine diphosphate + 4-Methyl-5-(2-phosphooxyethyl)thiazole <=> Diphosphate + Thiamin monophosphate (R03223, EC 2.5.1.3). Catalysed by thiamine-phosphate pyrophosphorylase: E3E11_01255.
Menaquinone => Menaquinol. Menaquinone + H+ + NADH <=> Menaquinol + NAD+ (R02964, EC 1.6.5.2). Catalysed by NAD(P)H dehydrogenase (quinone): wrbA.
NAD+ => NADP+. ATP + NAD+ <=> ADP + NADP+ (R00104, EC 2.7.1.23). Catalysed by NAD+ kinase: E3E11_01990.
Tetrahydrofolate <=> THF-L-glutamate. ATP + Tetrahydrofolate + L-Glutamate <=> ADP + Orthophosphate + THF-L-glutamate (R00942, EC 6.3.2.17). Catalysed by dihydrofolate synthase / folylpolyglutamate synthase: E3E11_02715.
UDP-glucuronate <=> UDP-D-galacturonate (R01385, EC 5.1.3.6). Catalysed by UDP-glucuronate 4-epimerase: E3E11_04355.
Enzyme N6-(dihydrolipoyl)lysine <=> Enzyme N6-(lipoyl)lysine. Enzyme N6-(dihydrolipoyl)lysine + NAD+ <=> Enzyme N6-(lipoyl)lysine + NADH + H+ (R07618, EC 1.8.1.4). Catalysed by dihydrolipoyl dehydrogenase: lpdA (E3E11_07910).
L-Methionine => S-Adenosyl-L-methionine. Orthophosphate + Diphosphate + S-Adenosyl-L-methionine <=> ATP + L-Methionine + H2O (R00177, EC 2.5.1.6). Catalysed by S-adenosylmethionine synthetase: E3E11_02600.
Nicotinamide => Nicotinate. Nicotinamide + H2O <=> Nicotinate + Ammonia (R01268, EC 3.5.1.19). Catalysed by nicotinamidase/pyrazinamidase: E3E11_01045.
Nicotinate => Nicotinate D-ribonucleotide. Nicotinate D-ribonucleotide + Diphosphate + ADP + Orthophosphate <=> Nicotinate + 5-Phospho-alpha-D-ribose 1-diphosphate + ATP + H2O + H+ (R01724, EC 6.3.4.21). Catalysed by nicotinate phosphoribosyltransferase: E3E11_06960.
L-Cysteine => [Enzyme]-S-sulfanylcysteine. [Enzyme]-cysteine + L-Cysteine <=> [Enzyme]-S-sulfanylcysteine + L-Alanine (R07460, EC 2.8.1.7). Catalysed by cysteine desulfurase: E3E11_04575, E3E11_04580.
THF-polyglutamate <=> THF-polyglutamate. ATP + THF-polyglutamate(n) + L-Glutamate <=> ADP + Orthophosphate + THF-polyglutamate(n+1) (R04241, EC 6.3.2.17). Catalysed by dihydrofolate synthase / folylpolyglutamate synthase: E3E11_02715.

Modules complete in this genome:
Adenine ribonucleotide biosynthesis, IMP => ADP,ATP (M00049)
Pyrimidine ribonucleotide biosynthesis, UMP => UDP/UTP,CDP/CTP (M00052)
NAD biosynthesis, aspartate => quinolinate => NAD (M00115)
Glutathione biosynthesis, glutamate => glutathione (M00118)
Coenzyme A biosynthesis, pantothenate => CoA (M00120)
Biotin biosynthesis, pimeloyl-ACP/CoA => biotin (M00123)
Lipoic acid biosynthesis, plants and bacteria, octanoyl-ACP => dihydrolipoyl-E2/H (M00881)
